Brevundimonas-naejangsanensis (paromita98/RECONSTRUCTION-OF-GENOME-SCALE-METABOLIC-MODEL): mannitol degradation II
Organism: Brevundimonas naejangsanensis
6 reactions and 3 genes.

reaction | equation | compartment | EC | gene rule | PMID
mannitol:NAD+ 1-oxidoreductase | NAD + D-Mannitol <-> H+ + NADH + D-Mannose | cytosol | 1.1.1.255 | NZ_CP032707_1_615035_616054 | -
ATP:D-mannose 6-phosphotransferase | ATP + D-Mannose -> H+ + ADP + D-mannose-6-phosphate | cytosol | 2.7.1.7 | NZ_CP032707_1_392495_393379 | -
D-mannose-6-phosphate aldose-ketose-isomerase | D-mannose-6-phosphate <-> D-fructose-6-phosphate | cytosol | 5.3.1.8 | NZ_CP032707_1_642190_641105 | -
D-mannose-6-phosphate aldose-ketose-isomerase | D-mannose-6-phosphate <-> 6-O-phosphonato-beta-D-fructofuranose | cytosol | 5.3.1.8 | NZ_CP032707_1_642190_641105 | -
mannitol:NAD+ 1-oxidoreductase | NAD + D-Mannitol <-> H+ + NADH + ALPHA-D-MANNOSE | cytosol | 1.1.1.255 | NZ_CP032707_1_615035_616054 | -
mannitol:NAD+ 1-oxidoreductase | NAD + D-Mannitol <-> H+ + NADH + beta-D-Mannose | cytosol | 1.1.1.255 | NZ_CP032707_1_615035_616054 | -

Genes: NZ_CP032707_1_642190_641105, NZ_CP032707_1_392495_393379, NZ_CP032707_1_615035_616054